28135.5 (emmamglass/PATHGENN): Porphyrin and chlorophyll metabolism
Organism: Segatella oris
23 reactions and 22 genes.
The model file names no subsystems; reactions are grouped by the subsystem or pathway that their identifiers have in BiGG, VMH, KEGG or MetaCyc, so a group may be only a fragment of its pathway.
Identifiers like ial:IALB_0540 are KEGG genes, often of other species, which seem to stand in for this genome's matching genes.

1. Hydroxymethylbilane hydro-lyase(cyclizing), EC 4.2.1.75
   Hydroxymethylbilane ⇌ UroporphyrinogenIII + H2O  (cytosol)
   Genes: ial:IALB_0540 or poc:NCTC13071_00614

2. Hydrogenobyrinic-Acid-A,C-Diamide:Cobalt Cobalt-Ligase (Adp-Forming), EC 6.6.1.2
   Co2+ + Hydrogenobyrinate diamide + H2O + ATP ⇌ Cob(II)yrinate diamide + ADP + Phosphate + 5 H+  (cytosol)
   Genes: poc:NCTC13071_00646

3. Coproporphyrinogen-Iii:S-Adenosyl-L-Methionine Oxidoreductase(Decarboxylating), EC 1.3.98.3, 1.3.99.22
   CoproporphyrinogenIII + 2 S-Adenosyl-L-methionine ⇌ 2 L-Methionine + ProtoporphyrinogenIX + 2 5'-Deoxyadenosine + 2 CO2  (cytosol)
   Genes: csr:Cspa_c34350 or dys:G7050_03970 or poc:NCTC13071_00607

4. Protoporphyrinogen Oxidase (Ppox), EC 1.3.3.4
   3 O2 + 2 ProtoporphyrinogenIX ⇌ 2 Protoporphyrin + 6 H2O  (cytosol)
   Genes: poc:NCTC13071_00608

5. Magnesium-protoporphyrin IX chelatase, EC 6.6.1.1
   Mg + H2O + ATP + Protoporphyrin ⇌ Mg-protoporphyrin IX + ADP + Phosphate + 3 H+  (cytosol)
   Genes: mka:MK0192

6. S-Adenosyl-L-methionine:precorrin-3B C17-methyltransferase, EC 2.1.1.131
   Precorrin 3B + S-Adenosyl-L-methionine ⇌ Precorrin 4 + S-Adenosyl-homocysteine + 2 H+  (cytosol)
   Genes: ful:C4N20_15045

7. precorrin-3B C17-methyltransferase, EC 2.1.1.131
   Cobalt-precorrin 3 + S-Adenosyl-L-methionine ⇌ Cobalt-precorrin 4 + S-Adenosyl-homocysteine + H+  (cytosol)
   Genes: ful:C4N20_15045

8. S-Adenosyl-L-Methionine:Cobalt-Precorrin-5B (C1)-Methyltransferase, EC 2.1.1.195
   Cobalt-precorrin 5B + S-Adenosyl-L-methionine ⇌ Cobalt-precorrin 6 + S-Adenosyl-homocysteine + H+  (cytosol)
   Genes: fpra:CG447_11805 or pth:PTH_0951

9. Ferroxidase, Iron Ii:Oxygen Oxidoreductase, EC 1.16.3.1
   4 Fe2+ + O2 + 4 H+ ⇌ 4 fe3 + 2 H2O  (cytosol)
   Genes: pbor:BSF38_03864

10. CobT, EC 2.4.2.21
   Dimethylbenzimidazole + Nicotinate ribonucleotide ⇌ alpha-Ribazole 5'-phosphate + H+ + Niacin  (cytosol)
   Genes: poc:NCTC13071_01279 or haxi:HAALTHF_42550n

11. alpha-ribazole 5-phosphate phosphatase, EC 3.1.3.73
   H2O + alpha-Ribazole 5'-phosphate → alpha-Ribazole + Phosphate  (cytosol)
   Genes: poc:NCTC13071_01277

12. Cobs, EC 2.7.8.26
   alpha-Ribazole + Adenosylcobinamide-GDP ⇌ Calomide + H+ + GMP  (cytosol)
   Genes: poc:NCTC13071_01278

13. Atp:Cob(I)Alamin Co-Beta-Adenosyltransferase, EC 2.5.1.17
   Cbl + ATP ⇌ Calomide + Triphosphate  (cytosol)
   Genes: bvu:BVU_3114

14. ATP:cobinamide Cobeta-adenosyltransferase, EC 2.5.1.17
   Cobinamide + ATP ⇌ Triphosphate + Adenosyl cobinamide  (cytosol)
   Genes: bvu:BVU_3114

15. ATP:cob(I)yrinic acid-a,c-diamide Cobeta-adenosyltransferase, EC 2.5.1.17
   Cob(I)yrinate diamide + ATP ⇌ Adenosyl cobyrinate diamide + Triphosphate  (cytosol)
   Genes: bvu:BVU_3114

16. rxn04413, EC 2.7.1.156
   Adenosyl cobinamide + GTP ⇌ Adenosyl cobinamide phosphate + GDP + H+  (cytosol)
   Genes: poc:NCTC13071_01280

17. Adenosyl cobinamide phosphate guanyltransferase, EC 2.7.7.62
   GTP + Adenosyl cobinamide phosphate ⇌ Adenosylcobinamide-GDP + PPi  (cytosol)
   Genes: poc:NCTC13071_01280

18. Adenosyl cobinamide kinase, EC 2.7.1.156
   Adenosyl cobinamide + ATP ⇌ Adenosyl cobinamide phosphate + ADP + H+  (cytosol)
   Genes: poc:NCTC13071_01280

19. Anaerobic Cobalt Chelatase, EC 4.99.1.3
   Sirohydrochlorin + Co2+ ⇌ Cobalt-precorrin 2 + 2 H+  (cytosol)
   Genes: mmq:MmarC5_1511 or kal:KALB_1452

20. 3-vinylbacteriochlorophyllide-a:ferredoxin oxidoreductase
   Chlorophyllide + 2 H+ + Reducedferredoxin ⇌ 2-deacetyl-2-vinyl bacteriochlorophyllide a + Oxidizedferredoxin  (cytosol)
   Genes: rsq:Rsph17025_2036

21. 3-hydroxyethylbacteriochlorophyllide-a:ferredoxin oxidoreductase
   2-devinyl-2-hydroxyethylchlorophyllide a + 2 H+ + Reducedferredoxin ⇌ 3-Hydroxyethylbacteriochlorophyllide a + Oxidizedferredoxin  (cytosol)
   Genes: rsq:Rsph17025_2036

22. Bilirubin:NAD+ oxidoreductase, EC 1.3.1.24
   Bilirubin + NAD ⇌ Biliverdin + NADH + H+  (cytosol)
   Genes: npu:Npun_R3726

23. Biliverdin Reductase (Nad(P)H), EC 1.3.1.24
   NADPH + H+ + Biliverdin ⇌ NADP + Bilirubin  (cytosol)
   Genes: npu:Npun_R3726

Genes: ial:IALB_0540, poc:NCTC13071_00614, poc:NCTC13071_00646, csr:Cspa_c34350, dys:G7050_03970, poc:NCTC13071_00607, ful:C4N20_15045, npu:Npun_R3726, poc:NCTC13071_01278, fpra:CG447_11805, pth:PTH_0951, pbor:BSF38_03864, poc:NCTC13071_01279, haxi:HAALTHF_42550n, poc:NCTC13071_01280, poc:NCTC13071_01277, mmq:MmarC5_1511, kal:KALB_1452, poc:NCTC13071_00608, rsq:Rsph17025_2036, bvu:BVU_3114, mka:MK0192